One subsystem of EMBL GEMs Dakarella massiliensis ND3, a genome-scale metabolic model of Dakarella massiliensis ND3: 4 reactions and 4 genes.
The model file names no subsystems; reactions are grouped by the subsystem or pathway that their identifiers have in BiGG, VMH, KEGG or MetaCyc, so a group may be only a fragment of its pathway.

1. Phosphopantothenate-cysteine ligase, EC 6.3.2.5
   D-4'-Phosphopantothenate + CTP + L-Cysteine -> N-((R)-4-Phosphopantothenoyl)-L-cysteine + CDP + H+ + Phosphate  (cytosol)
   Genes: WP_049686474.1

2. Oxygen Independent coproporphyrinogen-III oxidase
   2 S-Adenosyl-L-methionine + Coproporphyrinogen III + 2 NADPH + 2 Ferredoxin (oxidized form 4:2) -> 2 CO2 + 2 5'-Deoxyadenosine + 2 H+ + 2 L-Methionine + 2 NADP+ + Protoporphyrinogen IX + 2 Ferredoxin (reduced form 4:2)  (cytosol)
   Genes: WP_082164540.1

3. 2C-methyl-D-erythritol 2,4 cyclodiphosphate dehydratase
   2-C-methyl-D-erythritol 2,4-cyclodiphosphate + H+ + Ferredoxin (reduced form 4:2) -> 1-hydroxy-2-methyl-2-(E)-butenyl 4-diphosphate + H2O + Ferredoxin (oxidized form 4:2)  (cytosol)
   Genes: WP_022444167.1

4. Protoporphyrinogen oxidase (anaerobic, menaquinone)
   3 Menaquinone 8 + Protoporphyrinogen IX -> 3 Menaquinol 8 + Protoporphyrin  (cytosol)
   Genes: WP_022442833.1

Genes: WP_082164540.1, WP_022444167.1, WP_049686474.1, WP_022442833.1

Subsystem: Vitamins and Cofactor Biosynthesis